S1SBMLmodel (csiharath/Mitocore_Calpainopathy): Haem Synthesis
Organism: Homo sapiens
10 reactions and 8 genes.

- H + Glycine + Succinyl-CoA => CoA + CO2 + 5-Aminolevulinate in the mitochondrion. ALASm Succinyl-CoA + Glycine --> 5-Aminolevulinate + CoA + CO2 (EC 2.3.1.37), encoded by ALAS1.
- 5-Aminolevulinate [mitochondrion] <=> 5-Aminolevulinate [cytosol]. 5AOPtm 5-Aminolevulinate transport out of mitochondrion, encoded by unknown gene.
- 2 5-Aminolevulinate <=> 2 H2O + H + Porphobilinogen in the cytosol. PPBNGS 2 5-Aminolevulinate --> Porphobilinogen + 2 H2O (EC 4.2.1.24), encoded by ALAD.
- H2O + 4 Porphobilinogen => 4 Ammonia + Hydroxymethylbilane in the cytosol. HMBS 4 Porphobilinogen + H2O --> Hydroxymethylbilane + 4 Ammonia (EC 2.5.1.61), encoded by HMBS.
- Hydroxymethylbilane <=> H2O + Uroporphyrinogen III in the cytosol. UPP3S Hydroxymethylbilane --> Uroporphyrinogen III + H2O (EC 4.2.1.75), encoded by UROS.
- 4 H + Uroporphyrinogen III => 4 CO2 + Coproporphyrinogen III in the cytosol. UPPDC1 Uroporphyrinogen III --> Coproporphyrinogen III + 4 CO2 (EC 4.1.1.37), encoded by UROD.
- Oxygen + 2 H + Coproporphyrinogen III => 2 H2O + 2 CO2 + Protoporphyrinogen IX in the cytosol. CPPPGO Coproporphyrinogen III + Oxygen --> Protoporphyrinogen IX + 2 CO2 + 2 H2O (EC 1.3.3.3), encoded by CPOX.
- 3 Oxygen [mitochondrion] + 2 Protoporphyrinogen IX [cytosol] => 6 H2O [mitochondrion] + 2 Protoporphyrin [mitochondrion]. PPPGOmB MitoCore Protoporphyrinogen IX + 3 Oxygen --> Protoporphyrin + 3 Hydrogen peroxide (EC 1.3.3.4), encoded by PPOX.
- Fe2 + Protoporphyrin => 2 H + Heme in the mitochondrion. FCLTm Protoporphyrin + Fe2+ --> Heme + 2 H+ (EC 4.99.1.1), encoded by FECH.
- Heme [mitochondrion] + 1.64 Proton Motive Force [cytosol] + ATP [mitochondrion] => Heme [cytosol] + 1.64 Proton Motive Force [mitochondrion] + Orthophosphate [mitochondrion] + ADP [mitochondrion] + H [mitochondrion]. PHEMEtm Heme transport out of mitochondrion, encoded by unknown gene.